SRR9206423.asm1 (Gibbons-Lab/2021_microbiome_course_data): Mannan Metabolism
Organism: an organism or community that the file does not name
3 reactions and 1 gene.
The model file names no subsystems; reactions are grouped by the subsystem or pathway that their identifiers have in BiGG, VMH, KEGG or MetaCyc, so a group may be only a fragment of its pathway.

- H2O + Mannotetraose => D-Mannose + Mannotriose (beta-1,4) in the cytosol. Mannase, encoded by k141_96_5.
- H2O + Mannotriose (beta-1,4) => D-Mannose + Mannobiose (beta-1,4) in the cytosol. Mannase, encoded by k141_96_5.
- H2O + Mannobiose (beta-1,4) => 2 D-Mannose in the cytosol. Mannase, encoded by k141_96_5.